Path2Models BMID000000141153: Tetracycline biosynthesis
Organism: Chlorobium limicola (strain DSM 245 / NBRC 103803)
1 reaction and 4 genes.
The model assigns no subsystems; reactions are grouped by the KEGG pathway of their KEGG reaction, so a group may be only a fragment of its pathway. Arrows are two-way because the pipeline did not curate directions.

1. Acetyl-CoA:carbon-dioxide ligase (ADP-forming) (MNXR358_i), EC 6.4.1.2
   H(+) + malonyl-CoA(5-) + ADP + phosphate <=> acetyl-CoA(4-) + ATP + bicarbonate  (intracellular)
   Genes: Clim_0198 or Clim_0199 or Clim_0202 or Clim_0403

Genes: Clim_0198, Clim_0199, Clim_0202, Clim_0403